One subsystem of Lactobacillus crispatus strain JCM 5810 (Tjmoutinho/Lactobacillus), a genome-scale metabolic model of Lactobacillus crispatus: 4 reactions and 5 genes.
The model file names no subsystems; reactions are grouped by the subsystem or pathway that their identifiers have in BiGG, VMH, KEGG or MetaCyc, so a group may be only a fragment of its pathway.

- H2O + LacCer <=> Galactose + Glucocerebroside in the cytosol. beta-D-Galactosyl-1,4-beta-D-glucosylceramide galactohydrolase (EC 3.2.1.23), encoded by 47770__SBML_DOT%SBML_DOT__peg_._1356 or 47770__SBML_DOT%SBML_DOT__peg_._1358.
- H2O + LacCer <=> beta D-Galactose + Glucocerebroside in the cytosol. beta-D-Galactosyl-1,4-beta-D-glucosylceramide galactohydrolase (EC 3.2.1.23), encoded by 47770__SBML_DOT%SBML_DOT__peg_._1356 or 47770__SBML_DOT%SBML_DOT__peg_._1358.
- H2O + Sphingomyelin <=> H+ + Ceramide + Phosphocholine in the cytosol. Sphingomyelin cholinephosphohydrolase (EC 3.1.4.12), encoded by 47770__SBML_DOT%SBML_DOT__peg_._917.
- Neu5Ac + Cerebroside <=> H2O + GM4 in the cytosol. Acylneuraminyl hydrolase (EC 3.2.1.18), encoded by 47770__SBML_DOT%SBML_DOT__peg_._1339 or 47770__SBML_DOT%SBML_DOT__peg_._805.

Subsystem: Sphingolipid metabolism